Phospholipid Biosynthesis CL(14:0/18:1(9Z)/19:0cycw7/14:0) (SMP0634109)

Organism: Phascolarctobacterium succinatutens YIT 12067
Category: Metabolite Pathway / Metabolic
Propagated by homology from SMP0001065

Description:
Phospholipids are membrane components in E. coli. The major phospholipids of E. coli are phosphatidylethanolamine, phosphatidylglycerol, and cardiolipin. All phospholipids contain sn-glycerol-3-phosphate esterified with fatty acids at the sn-1 and sn-2 positions. The reaction starts from a glycerone phosphate (dihydroxyacetone phosphate) produced in glycolysis. The glycerone phosphate is transformed into an sn-glycerol 3-phosphate (glycerol 3 phosphate) by NADPH-driven glycerol-3-phosphate dehydrogenase. sn-Glycerol 3-phosphate is transformed to a 1-acyl-sn-glycerol 3-phosphate (lysophosphatidic acid). This can be achieved by an sn-glycerol-3-phosphate acyltransferase that interacts either with a long-chain acyl-CoA or with an acyl-[acp]. The 1-acyl-sn-glycerol 3-phosphate is transformed into a 1,2-diacyl-sn-glycerol 3-phosphate (phosphatidic acid) through a 1-acylglycerol-3-phosphate O-acyltransferase. This compound is then converted into a CPD-diacylglycerol through a CTP phosphatidate cytididyltransferase. CPD-diacylglycerol can be transformed either into an L-1-phosphatidylserine or an L-1-phosphatidylglycerol-phosphate through a phosphatidylserine synthase or a phosphatidylglycerophosphate synthase, respectively. The L-1-phosphatidylserine transforms into L-1-phosphatidylethanolamine through a phosphatidylserine decarboxylase. On the other hand, L-1-phosphatidylglycerol-phosphate gets transformed into an L-1-phosphatidyl-glycerol through a phosphatidylglycerophosphatase. These 2 products combine to produce a cardiolipin and an ethanolamine. The L-1 phosphatidyl-glycerol can also interact with cardiolipin synthase resulting in a glycerol and a cardiolipin.

Metabolites:
acyl-[acp] ; a holo-[acyl-carrier protein]; CDP-DG(14:0/18:1(9Z)); CDP-DG(19:0cycw7/14:0); CL(14:0/18:1(9Z)/19:0cycw7/14:0); Cytidine monophosphate; Cytidine triphosphate; Dihydroxyacetone phosphate; Ethanolamine; Glycerol; Glycerol 3-phosphate; L-Serine; LysoPA(14:0/0:0); NADP; NADPH; Oleoyl-CoA; PA(14:0/18:1(9Z)); PE(14:0/18:1(9Z)); PG(14:0/18:1(9Z)); PG(19:0cycw7/14:0); PGP(19:0cycw7/14:0); Protein; PS(14:0/18:1(9Z)); Tetradecanoyl-CoA 

Reactions among these elements:
1. acyl-[acp]  + Glycerol 3-phosphate => a holo-[acyl-carrier protein] + LysoPA(14:0/0:0); catalyst: glycerol-3-phosphate acyltransferase
2. LysoPA(14:0/0:0) + Oleoyl-CoA => Coenzyme A + PA(14:0/18:1(9Z)); catalyst: 1-Acyl-sn-glycerol-3-phosphate acyltransferase
3. PA(14:0/18:1(9Z)) + Hydrogen Ion + Cytidine triphosphate => Pyrophosphate + CDP-DG(14:0/18:1(9Z)); catalyst: Phosphatidate cytidylyltransferase
4. Tetradecanoyl-CoA  + Glycerol 3-phosphate => Coenzyme A + LysoPA(14:0/0:0); catalyst: Glycerol-3-phosphate acyltransferase, glycerol-3-phosphate acyltransferase